One subsystem of AGORA2 Escherichia coli DEC14C, a genome-scale metabolic model of Escherichia coli DEC14C, version 2.01: 3 reactions and 2 genes.

- 6,7-dihydrobiopterin + H+ + NADH → NAD+ + 5,6,7,8-tetrahydrobiopterin in the cytosol. 6, 7-Dihydropteridine Reductase (EC 1.5.1.34), encoded by BD97_RS19800.
- GTP + H2O → 7,8-dihydroneopterin 3-triphosphate(4-) + Formate + H+ in the cytosol. GTP Cyclohydrolase I (EC 3.5.4.16), encoded by 868203.3.2578_1.peg.
- 6,7-dihydrobiopterin + H+ + NADPH → NADP+ + 5,6,7,8-tetrahydrobiopterin in the cytosol. NADPH:6, 7-Dihydropteridine Oxidoreductase Ec:1.5.1.34, encoded by BD97_RS19800.

Subsystem: Tetrahydrobiopterin metabolism